Pathway: Teichoic acid biosynthesis - Yersinia pseudotuberculosis PB1/+ (serotype 1B)
KEGG pathway ypb00552
Organism: Yersinia pseudotuberculosis PB1/+ (serotype 1B) (Prokaryotes > Bacteria > Enterobacteria > Yersinia)
Genes are placed on KEGG's reference pathway by orthology. The organism may not use every step.
Class: Metabolism > Glycan biosynthesis and metabolism

Teichoic acids (TAs) are a class of cell surface glycopolymers found in the cell wall of Gram-positive bacteria. They are anionic polymers consisting of glycerol phosphate (GroP) or ribitol phosphate (RboP) repeat units linked by phosphodiester bonds. There are two types of teichoic acids: wall teichoic acid (WTA), which is attached to peptidoglycan by a disaccharide linkage unit, and lipoteichoic acid (LTA), which is attached to the plasma membrane by the Glc-DAG anchor. The repat units of both WTA and LTA may further be modified by glycosyl residues and/or D-alanine esters, generating structural variations.

Reactions:
di-trans,poly-cis-Undecaprenyl diphosphate => di-trans,poly-cis-Undecaprenyl phosphate. di-trans,poly-cis-Undecaprenyl diphosphate + H2O <=> di-trans,poly-cis-Undecaprenyl phosphate + Orthophosphate (R05627, EC 3.6.1.27). Catalysed by undecaprenyl-diphosphatase: YPTS_3556; undecaprenyl-diphosphatase: YPTS_1452.
UDP-N-acetyl-D-glucosamine + di-trans,poly-cis-Undecaprenyl phosphate => N-Acetyl-alpha-D-glucosaminyl-diphospho-ditrans,octacis-undecaprenol. UDP-N-acetyl-D-glucosamine + di-trans,poly-cis-Undecaprenyl phosphate <=> N-Acetyl-alpha-D-glucosaminyl-diphospho-ditrans,octacis-undecaprenol + UMP (R12859, EC 2.7.8.33). Catalysed by UDP-GlcNAc:undecaprenyl-phosphate/decaprenyl-phosphate GlcNAc-1-phosphate transferase: YPTS_0180.
